De Novo Triacylglycerol Biosynthesis TG(24:1(15Z)/18:0/20:4(8Z,11Z,14Z,17Z)) (SMP0023825, PW024700)

Organism: Homo sapiens
Category: Metabolic

Summary:
A triglyceride (TG, triacylglycerol, TAG, or triacylglyceride) is an ester derived from glycerol and three fatty acids. Triglycerides are the main constituents of body fat in humans and other animals, as well as vegetable fat. They are also present in the blood to enable the bidirectional transference of adipose fat and blood glucose from the liver, and are a major component of human skin oils. (Wikipedia) De novo biosynthesis of triglycerides is also known as the phosphatidic acid pathway, and it is mainly associated with the liver and adipose tissue. All membrane-localized enzymes are coloured dark green in the image. First, dihydroxyacetone phosphate (or glycerone phosphate) from glycolysis is used by the cytosolic enzyme glycerol-3-phosphate dehydrogenase [NAD(+)] to synthesize sn-glycerol 3-phosphate. Second, the mitochondrial outer membrane enzyme glycerol-3-phosphate acyltransferase esterifies an acyl-group to the sn-1 position of sn-glycerol 3-phosphate to form 1-acyl-sn-glycerol 3-phosphate (lysophosphatidic acid or LPA). The next three steps are localized to the endoplasmic reticulum membrane. The enzyme 1-acyl-sn-glycerol-3-phosphate acyltransferase converts LPA into phosphatidic acid (1,2-diacyl-sn-glycerol 3-phosphate) by esterifying an acyl-group to the sn-2 position of the glycerol backbone. Next, magnesium-dependent phosphatidate phosphatase catalyzes the conversion of phosphatidic acid into diacylglycerol. Last, the enzyme diacylglycerol O-acyltransferase synthesizes triacylglycerol from diacylglycerol and a fatty acyl-CoA.

Reactions and transport:
1. NADH + Dihydroxyacetone phosphate + Hydrogen Ion => NAD + Glycerol 3-phosphate; enzyme: Glycerol-3-phosphate dehydrogenase [NAD(+)], cytoplasmic (GPD1)
2. Nervonoyl-CoA + Glycerol 3-phosphate => Coenzyme A + LPA(24:1(15Z)/0:0); enzyme: Glycerol-3-phosphate acyltransferase 1, mitochondrial (GPAM)
3. Stearoyl-CoA + LPA(24:1(15Z)/0:0) => Coenzyme A + PA(24:1(15Z)/18:0); enzyme: 1-acyl-sn-glycerol-3-phosphate acyltransferase alpha (AGPAT1)
4. Water + PA(24:1(15Z)/18:0) => DG(24:1(15Z)/18:0/0:0) + Phosphate; enzyme: Phosphatidate phosphatase LPIN1 (LPIN1)
5. DG(24:1(15Z)/18:0/0:0) + Eicosatetraenoyl-CoA => TG(24:1(15Z)/18:0/20:4(8Z,11Z,14Z,17Z)) + Coenzyme A; enzyme: Diacylglycerol O-acyltransferase 1 (DGAT1)

Linked pathways:
Glycolysis via Dihydroxyacetone phosphate

Proteins:
Glycerol-3-phosphate acyltransferase 1, mitochondrial (GPAM, Q9HCL2); Glycerol-3-phosphate dehydrogenase [NAD(+)], cytoplasmic (GPD1, P21695); 1-acyl-sn-glycerol-3-phosphate acyltransferase alpha (AGPAT1, Q99943); Diacylglycerol O-acyltransferase 1 (DGAT1, O75907); Phosphatidate phosphatase LPIN1 (LPIN1, Q14693)

Metabolites:
Coenzyme A; DG(24:1(15Z)/18:0/0:0); Dihydroxyacetone phosphate; Eicosatetraenoyl-CoA; Glycerol 3-phosphate; Hydrogen Ion; LPA(24:1(15Z)/0:0); NAD; NADH; Nervonoyl-CoA; PA(24:1(15Z)/18:0); Phosphate; Stearoyl-CoA; TG(24:1(15Z)/18:0/20:4(8Z,11Z,14Z,17Z)); Water

References:
PMID 18238778, PMID 21873652, PMID 16214399, PMID 8944226, PMID 24549054, PMID 7772607, PMID 14702039, PMID 17974005